# Metabolic pathways - Bacillus sonorensis (part 3 of 8)
KEGG pathway bson01100
Organism: Bacillus sonorensis (Prokaryotes > Bacteria > Bacilli > Bacillus)
Genes are placed on KEGG's reference pathway by orthology. The organism may not use every step.

Shikimate pathway, phosphoenolpyruvate + erythrose-4P => chorismate (module M00022, complete in this genome):
3) 3-Dehydroquinate <=> 3-Dehydroshikimate. 3-Dehydroquinate <=> 3-Dehydroshikimate + H2O (R03084, EC 4.2.1.10). Catalysed by 3-dehydroquinate dehydratase I: aroD (S101395_03899); 3-dehydroquinate dehydratase II: aroQ (S101395_01979).
4) 3-Dehydroshikimate <=> Shikimate. Shikimate + NADP+ <=> 3-Dehydroshikimate + NADPH + H+ (R02413, EC 1.1.1.25). Catalysed by shikimate dehydrogenase: aroE (S101395_01774).
5) Shikimate <=> Shikimate 3-phosphate. ATP + Shikimate <=> ADP + Shikimate 3-phosphate (R02412, EC 2.7.1.71). Catalysed by shikimate kinase: aro1 (S101395_04667).
6) Shikimate 3-phosphate <=> 5-O-(1-Carboxyvinyl)-3-phosphoshikimate. Phosphoenolpyruvate + Shikimate 3-phosphate <=> Orthophosphate + 5-O-(1-Carboxyvinyl)-3-phosphoshikimate (R03460, EC 2.5.1.19). Catalysed by 3-phosphoshikimate 1-carboxyvinyltransferase: aroA (S101395_02209).
7) 5-O-(1-Carboxyvinyl)-3-phosphoshikimate <=> Chorismate. 5-O-(1-Carboxyvinyl)-3-phosphoshikimate <=> Chorismate + Orthophosphate (R01714, EC 4.2.3.5). Catalysed by chorismate synthase: aroC (S101395_02197).

Pyrimidine deoxyribonucleotide biosynthesis, UDP => dTTP (module M00938, complete in this genome):
1) UDP <=> dUDP. Reaction R02018 (nrdA, S101395_02746, S101395_02747, S101395_02933, S101395_03962, nrdB, S101395_02744, S101395_02932, S101395_03961), as in step 7 of module M00053.
2) dUDP <=> dUTP. Reaction R02331 (S101395_02195), as in step 8 of module M00053.
3) dUTP <=> dUMP. dUTP + H2O <=> dUMP + Diphosphate (R02100, EC 3.6.1.23). Catalysed by dUTP diphosphatase: S101395_02656, S101395_02739, S101395_03960.
4) dUMP <=> dTMP. dUMP + 5,10-Methylenetetrahydrofolate <=> Dihydrofolate + dTMP (R02101, EC 2.1.1.45). Catalysed by thymidylate synthase: thyA (S101395_02622), S101395_02736. Alternatively: 5,10-Methylenetetrahydrofolate + dUMP + NADPH + H+ <=> Tetrahydrofolate + dTMP + NADP+ (R06613, EC 2.1.1.148). Catalysed by thymidylate synthase (FAD): thyX (S101395_01163), S101395_03958.
5) dTMP <=> dTDP. ATP + dTMP <=> ADP + dTDP (R02094, EC 2.7.4.9). Catalysed by dTMP kinase: S101395_00042.
6) dTDP <=> dTTP. ATP + dTDP <=> ADP + dTTP (R02093, EC 2.7.4.6). Catalysed by nucleoside-diphosphate kinase: S101395_02195.

UDP-MurNAc biosynthesis, Fru-6P => UDP-MurNAc (module M00995, complete in this genome):
1) D-Fructose 6-phosphate <=> D-Glucosamine 6-phosphate. L-Glutamine + D-Fructose 6-phosphate <=> L-Glutamate + D-Glucosamine 6-phosphate (R00768, EC 2.6.1.16). Catalysed by glutamine---fructose-6-phosphate transaminase (isomerizing): glmS (S101395_04860).
2) D-Glucosamine 6-phosphate <=> alpha-D-Glucosamine 1-phosphate. alpha-D-Glucosamine 1-phosphate <=> D-Glucosamine 6-phosphate (R02060, EC 5.4.2.10). Catalysed by phosphoglucosamine mutase: glmM (S101395_04861).
3) alpha-D-Glucosamine 1-phosphate <=> N-Acetyl-alpha-D-glucosamine 1-phosphate. Acetyl-CoA + alpha-D-Glucosamine 1-phosphate <=> CoA + N-Acetyl-alpha-D-glucosamine 1-phosphate (R05332, EC 2.3.1.157). Catalysed by bifunctional UDP-N-acetylglucosamine pyrophosphorylase / glucosamine-1-phosphate N-acetyltransferase: glmU (S101395_00064).
4) N-Acetyl-alpha-D-glucosamine 1-phosphate <=> UDP-N-acetyl-alpha-D-glucosamine. UTP + N-Acetyl-alpha-D-glucosamine 1-phosphate <=> Diphosphate + UDP-N-acetyl-alpha-D-glucosamine (R00416, EC 2.7.7.23). Catalysed by bifunctional UDP-N-acetylglucosamine pyrophosphorylase / glucosamine-1-phosphate N-acetyltransferase: glmU.
5) UDP-N-acetyl-alpha-D-glucosamine <=> UDP-N-acetyl-3-(1-carboxyvinyl)-D-glucosamine. Phosphoenolpyruvate + UDP-N-acetyl-alpha-D-glucosamine <=> UDP-N-acetyl-3-(1-carboxyvinyl)-D-glucosamine + Orthophosphate (R00660, EC 2.5.1.7). Catalysed by UDP-N-acetylglucosamine 1-carboxyvinyltransferase: murA (S101395_00431), S101395_00468.
6) UDP-N-acetyl-3-(1-carboxyvinyl)-D-glucosamine <=> UDP-N-acetylmuramate. UDP-N-acetylmuramate + NAD+ <=> UDP-N-acetyl-3-(1-carboxyvinyl)-D-glucosamine + NADH + H+ (R03191, EC 1.3.1.98). Catalysed by UDP-N-acetylmuramate dehydrogenase: murB (S101395_03213). Alternatively: UDP-N-acetylmuramate + NADP+ <=> UDP-N-acetyl-3-(1-carboxyvinyl)-D-glucosamine + NADPH + H+ (R03192, EC 1.3.1.98). Catalysed by UDP-N-acetylmuramate dehydrogenase: murB.

Ornithine biosynthesis, glutamate => ornithine (module M00028, complete in this genome):
1) L-Glutamate <=> N-Acetyl-L-glutamate. Acetyl-CoA + L-Glutamate <=> CoA + N-Acetyl-L-glutamate (R00259, EC 2.3.1.1). Catalysed by glutamate N-acetyltransferase / amino-acid N-acetyltransferase: argJ (S101395_03635).
2) N-Acetyl-L-glutamate <=> N-Acetyl-L-glutamate 5-phosphate. ATP + N-Acetyl-L-glutamate <=> ADP + N-Acetyl-L-glutamate 5-phosphate (R02649, EC 2.7.2.8). Catalysed by acetylglutamate kinase: argB (S101395_03634).
3) N-Acetyl-L-glutamate 5-phosphate <=> N-Acetyl-L-glutamate 5-semialdehyde. N-Acetyl-L-glutamate 5-semialdehyde + Orthophosphate + NADP+ <=> N-Acetyl-L-glutamate 5-phosphate + NADPH + H+ (R03443, EC 1.2.1.38). Catalysed by N-acetyl-gamma-glutamyl-phosphate reductase: argC (S101395_03636).
4) N-Acetyl-L-glutamate 5-semialdehyde <=> N-Acetylornithine. N-Acetylornithine + 2-Oxoglutarate <=> N-Acetyl-L-glutamate 5-semialdehyde + L-Glutamate (R02283, EC 2.6.1.11). Catalysed by acetylornithine/N-succinyldiaminopimelate aminotransferase: argD (S101395_03633).
5) N-Acetylornithine <=> L-Ornithine. N-Acetylornithine + H2O <=> Acetate + L-Ornithine (R00669, EC 3.5.1.16). Catalysed by acetylornithine deacetylase: argE (S101395_02308). Alternatively: N-Acetylornithine + L-Glutamate <=> L-Ornithine + N-Acetyl-L-glutamate (R02282, EC 2.3.1.35). Catalysed by glutamate N-acetyltransferase / amino-acid N-acetyltransferase: argJ.

Glyoxylate cycle (module M00012, complete in this genome):
1) Acetyl-CoA + Oxaloacetate <=> Citrate. Reaction R00351 (gltA, S101395_03822, S101395_01436), as in step 1 of module M00009.
2) Citrate <=> cis-Aconitate. Reaction R01325 (acnA), as in step 2 of module M00009.
3) cis-Aconitate <=> Isocitrate. Reaction R01900 (acnA), as in step 2 of module M00009.
4) Isocitrate <=> Glyoxylate. Isocitrate <=> Succinate + Glyoxylate (R00479, EC 4.1.3.1). Catalysed by isocitrate/methylisocitrate lyase: aceA.
5) Acetyl-CoA + Glyoxylate <=> (S)-Malate. (S)-Malate + CoA <=> Acetyl-CoA + H2O + Glyoxylate (R00472, EC 2.3.3.9). Catalysed by malate synthase: aceB (S101395_04917).
6) (S)-Malate <=> Oxaloacetate. Reaction R00342 (S101395_01438), as in step 10 of module M00009.

Cysteine biosynthesis, methionine => cysteine (module M00609, complete in this genome):
1) L-Methionine <=> S-Adenosyl-L-methionine. Reaction R00177 (metK), as in step 1 of module M00034.
2) S-Adenosyl-L-methionine <=> S-Adenosyl-L-homocysteine (R10404, EC 2.1.1.-). Catalysed by putative AdoMet-dependent methyltransferase: yrrT (S101395_01635).
3) S-Adenosyl-L-homocysteine <=> S-Ribosyl-L-homocysteine. S-Adenosyl-L-homocysteine + H2O <=> S-Ribosyl-L-homocysteine + Adenine (R00194, EC 3.2.2.9). Catalysed by adenosylhomocysteine nucleosidase: mtnN.
4) S-Ribosyl-L-homocysteine <=> L-Homocysteine. S-Ribosyl-L-homocysteine <=> (S)-4,5-Dihydroxypentane-2,3-dione + L-Homocysteine (R01291, EC 4.4.1.21). Catalysed by S-ribosylhomocysteine lyase: luxS (S101395_01289).
5) L-Homocysteine <=> L-Cystathionine. O-Acetyl-L-serine + L-Homocysteine <=> L-Cystathionine + Acetate (R10305, EC 2.5.1.134). Catalysed by cystathionine beta-synthase (O-acetyl-L-serine): S101395_01637.
6) L-Cystathionine <=> L-Cysteine. L-Cystathionine + H2O <=> L-Cysteine + Ammonia + 2-Oxobutanoate (R01001, EC 4.4.1.1). Catalysed by cystathionine gamma-lyase / homocysteine desulfhydrase: mccB (S101395_01638).

Guanine ribonucleotide biosynthesis, IMP => GDP,GTP (module M00050, complete in this genome):
1) IMP <=> Xanthosine 5'-phosphate. IMP + NAD+ + H2O <=> Xanthosine 5'-phosphate + NADH + H+ (R01130, EC 1.1.1.205). Catalysed by IMP dehydrogenase: guaB (S101395_00013).
2) Xanthosine 5'-phosphate <=> GMP. ATP + Xanthosine 5'-phosphate + Ammonia <=> AMP + Diphosphate + GMP (R01230, EC 6.3.5.2). Catalysed by GMP synthase (glutamine-hydrolysing): guaA (S101395_00882). Alternatively: ATP + Xanthosine 5'-phosphate + L-Glutamine + H2O <=> AMP + Diphosphate + GMP + L-Glutamate (R01231, EC 6.3.5.2). Catalysed by GMP synthase (glutamine-hydrolysing): guaA.
3) GMP <=> GDP. ATP + GMP <=> ADP + GDP (R00332, EC 2.7.4.8). Catalysed by guanylate kinase: S101395_03163.
4) GDP <=> GTP. ATP + GDP <=> ADP + GTP (R00330, EC 2.7.4.6). Catalysed by nucleoside-diphosphate kinase: S101395_02195.

Pyrimidine ribonucleotide biosynthesis, UMP => UDP/UTP,CDP/CTP (module M00052, complete in this genome):
1) UMP <=> UDP. ATP + UMP <=> ADP + UDP (R00158, EC 2.7.4.22). Catalysed by uridylate kinase: pyrH (S101395_03080).
2) UDP <=> UTP. ATP + UDP <=> ADP + UTP (R00156, EC 2.7.4.6). Catalysed by nucleoside-diphosphate kinase: S101395_02195.
3) UTP <=> CTP. ATP + UTP + Ammonia <=> ADP + Orthophosphate + CTP (R00571, EC 6.3.4.2). Catalysed by CTP synthase: pyrG (S101395_00426). Alternatively: ATP + UTP + L-Glutamine + H2O <=> ADP + Orthophosphate + CTP + L-Glutamate (R00573, EC 6.3.4.2). Catalysed by CTP synthase: pyrG.
4) CTP <=> CDP. ATP + CDP <=> ADP + CTP (R00570, EC 2.7.4.6). Catalysed by nucleoside-diphosphate kinase: S101395_02195.

NAD biosynthesis, aspartate => quinolinate => NAD (module M00115, complete in this genome):
1) L-Aspartate <=> Iminoaspartate. L-Aspartate + Oxygen <=> Iminoaspartate + Hydrogen peroxide (R00481, EC 1.4.3.16). Catalysed by L-aspartate oxidase: nadB (S101395_01575).
2) Iminoaspartate <=> Quinolinate. Quinolinate + 2 H2O + Orthophosphate <=> Iminoaspartate + Glycerone phosphate (R04292, EC 2.5.1.72). Catalysed by quinolinate synthase: nadA (S101395_01577).
3) Quinolinate <=> Nicotinate D-ribonucleotide. Nicotinate D-ribonucleotide + Diphosphate + CO2 <=> Quinolinate + 5-Phospho-alpha-D-ribose 1-diphosphate (R03348, EC 2.4.2.19). Catalysed by nicotinate-nucleotide pyrophosphorylase (carboxylating): nadC (S101395_01576).
4) Nicotinate D-ribonucleotide <=> Deamino-NAD+. ATP + Nicotinate D-ribonucleotide <=> Diphosphate + Deamino-NAD+ (R03005, EC 2.7.7.18). Catalysed by nicotinate-nucleotide adenylyltransferase: nadD (S101395_01776).
5) Deamino-NAD+ <=> NAD+. ATP + Deamino-NAD+ + Ammonia <=> AMP + Diphosphate + NAD+ (R00189, EC 6.3.1.5). Catalysed by NAD+ synthase: S101395_04668.

Pantothenate biosynthesis, valine/L-aspartate => pantothenate (module M00119, complete in this genome):
1) L-Valine <=> 3-Methyl-2-oxobutanoic acid. Reaction R01214 (S101395_00305, S101395_01527), as in step 5 of module M00019.
2) 3-Methyl-2-oxobutanoic acid <=> 2-Dehydropantoate. 5,10-Methylenetetrahydrofolate + 3-Methyl-2-oxobutanoic acid + H2O <=> Tetrahydrofolate + 2-Dehydropantoate (R01226, EC 2.1.2.11). Catalysed by 3-methyl-2-oxobutanoate hydroxymethyltransferase: panB (S101395_02226).
3) 2-Dehydropantoate <=> (R)-Pantoate. (R)-Pantoate + NADP+ <=> 2-Dehydropantoate + NADPH + H+ (R02472, EC 1.1.1.169). Catalysed by 2-dehydropantoate 2-reductase: panE (S101395_03225).
4) New starting compound: L-Aspartate <=> beta-Alanine. L-Aspartate <=> beta-Alanine + CO2 (R00489, EC 4.1.1.11). Catalysed by aspartate 1-decarboxylase: panD (S101395_02228).
5) (R)-Pantoate + beta-Alanine <=> Pantothenate. ATP + (R)-Pantoate + beta-Alanine <=> AMP + Diphosphate + Pantothenate (R02473, EC 6.3.2.1). Catalysed by pantoate--beta-alanine ligase: panC (S101395_02227).

Coenzyme A biosynthesis, pantothenate => CoA (module M00120, complete in this genome):
1) Pantothenate <=> D-4'-Phosphopantothenate. ATP + Pantothenate <=> ADP + D-4'-Phosphopantothenate (R03018, EC 2.7.1.33). Catalysed by type I pantothenate kinase: coaA (S101395_02068); type III pantothenate kinase: coaX (S101395_00086).
2) D-4'-Phosphopantothenate <=> (R)-4'-Phosphopantothenoyl-L-cysteine. CTP + D-4'-Phosphopantothenate + L-Cysteine <=> CMP + Diphosphate + (R)-4'-Phosphopantothenoyl-L-cysteine (R04231, EC 6.3.2.5). Catalysed by phosphopantothenoylcysteine decarboxylase / phosphopantothenate---cysteine ligase: S101395_03161.
3) (R)-4'-Phosphopantothenoyl-L-cysteine <=> Pantetheine 4'-phosphate. (R)-4'-Phosphopantothenoyl-L-cysteine <=> Pantetheine 4'-phosphate + CO2 (R03269, EC 4.1.1.36). Catalysed by phosphopantothenoylcysteine decarboxylase / phosphopantothenate---cysteine ligase: S101395_03161.
4) Pantetheine 4'-phosphate <=> Dephospho-CoA. ATP + Pantetheine 4'-phosphate <=> Diphosphate + Dephospho-CoA (R03035, EC 2.7.7.3). Catalysed by pantetheine-phosphate adenylyltransferase: coaD (S101395_03233).
5) Dephospho-CoA <=> CoA. ATP + Dephospho-CoA <=> ADP + CoA (R00130, EC 2.7.1.24). Catalysed by dephospho-CoA kinase: coaE (S101395_01444).

Biotin biosynthesis, pimeloyl-ACP/CoA => biotin (module M00123, complete in this genome):
1) Pimeloyl-[acyl-carrier protein] <=> 8-Amino-7-oxononanoate. Pimeloyl-[acyl-carrier protein] + L-Alanine <=> 8-Amino-7-oxononanoate + Acyl-carrier protein + CO2 (R10124, EC 2.3.1.47). Catalysed by 8-amino-7-oxononanoate synthase: bioF (S101395_00963).
2) New starting compound: Pimeloyl-CoA <=> 8-Amino-7-oxononanoate. Pimeloyl-CoA + L-Alanine <=> 8-Amino-7-oxononanoate + CoA + CO2 (R03210, EC 2.3.1.47). Catalysed by 8-amino-7-oxononanoate synthase: bioF.
3) 8-Amino-7-oxononanoate <=> 7,8-Diaminononanoate. Reaction R03231. No gene is listed for this step.
  Alternative to step 3: 8-Amino-7-oxononanoate <=> 7,8-Diaminononanoate. L-Lysine + 8-Amino-7-oxononanoate <=> L-2-Aminoadipate 6-semialdehyde + 7,8-Diaminononanoate (R10699, EC 2.6.1.105). Catalysed by lysine---8-amino-7-oxononanoate aminotransferase: bioA (S101395_00962).
4) 7,8-Diaminononanoate <=> Dethiobiotin. ATP + 7,8-Diaminononanoate + CO2 <=> ADP + Orthophosphate + Dethiobiotin (R03182, EC 6.3.3.3). Catalysed by dethiobiotin synthetase: bioD (S101395_00964).
5) Dethiobiotin <=> Biotin. Dethiobiotin + Sulfur donor + 2 S-Adenosyl-L-methionine + 2 e- + 2 H+ <=> Biotin + 2 L-Methionine + 2 5'-Deoxyadenosine (R01078, EC 2.8.1.6). Catalysed by biotin synthase: bioB (S101395_00965).

Galacturonate degradation, bacteria, galacturonate => pyruvate + glyceraldehyde-3P (module M00631, complete in this genome):
1) D-Galacturonate <=> D-Tagaturonate (R01983, EC 5.3.1.12). Catalysed by glucuronate isomerase: uxaC (S101395_04245).
2) D-Tagaturonate <=> D-Altronate. D-Altronate + NAD+ <=> D-Tagaturonate + NADH + H+ (R02555, EC 1.1.1.58). Catalysed by tagaturonate reductase: uxaB (S101395_04242).
3) D-Altronate <=> 2-Dehydro-3-deoxy-D-gluconate. D-Altronate <=> 2-Dehydro-3-deoxy-D-gluconate + H2O (R01540, EC 4.2.1.7). Catalysed by altronate hydrolase: uxaA (S101395_04241).
4) 2-Dehydro-3-deoxy-D-gluconate <=> 2-Dehydro-3-deoxy-6-phospho-D-gluconate. ATP + 2-Dehydro-3-deoxy-D-gluconate <=> ADP + 2-Dehydro-3-deoxy-6-phospho-D-gluconate (R01541, EC 2.7.1.45). Catalysed by 2-dehydro-3-deoxygluconokinase: kdgK (S101395_00321), S101395_00572.
5) 2-Dehydro-3-deoxy-6-phospho-D-gluconate <=> Pyruvate + D-Glyceraldehyde 3-phosphate. 2-Dehydro-3-deoxy-6-phospho-D-gluconate <=> D-Glyceraldehyde 3-phosphate + Pyruvate (R05605, EC 4.1.2.14). Catalysed by 2-dehydro-3-deoxyphosphogluconate aldolase / (4S)-4-hydroxy-2-oxoglutarate aldolase: S101395_00322, S101395_00573.

Molybdenum cofactor biosynthesis, GTP => molybdenum cofactor (module M00880, complete in this genome):
1) GTP <=> (8S)-3',8-Cyclo-7,8-dihydroguanosine 5'-triphosphate. GTP + S-Adenosyl-L-methionine + Reduced acceptor <=> (8S)-3',8-Cyclo-7,8-dihydroguanosine 5'-triphosphate + 5'-Deoxyadenosine + L-Methionine + Acceptor (R09394, EC 4.1.99.22). Catalysed by GTP 3',8-cyclase: moaA (S101395_00475).
2) (8S)-3',8-Cyclo-7,8-dihydroguanosine 5'-triphosphate <=> Precursor Z. (8S)-3',8-Cyclo-7,8-dihydroguanosine 5'-triphosphate + H2O <=> Precursor Z + Diphosphate (R11372, EC 4.6.1.17). Catalysed by cyclic pyranopterin monophosphate synthase: moaC (S101395_04371).
3) Precursor Z <=> Molybdopterin. Precursor Z + 2 Thiocarboxy-[sulfur-carrier protein] <=> Molybdopterin + 2 Sulfur-carrier protein (R09395, EC 2.8.1.12). Catalysed by molybdopterin synthase catalytic subunit: moaE (S101395_03309).
4) Molybdopterin <=> Adenylated molybdopterin. ATP + Molybdopterin <=> Diphosphate + Adenylated molybdopterin (R09726, EC 2.7.7.75). Catalysed by molybdopterin adenylyltransferase: S101395_01414.
5) Adenylated molybdopterin <=> Molybdoenzyme molybdenum cofactor. Adenylated molybdopterin + Molybdate <=> Molybdoenzyme molybdenum cofactor + AMP + H2O (R09735, EC 2.10.1.1). Catalysed by molybdopterin molybdotransferase: moeA (S101395_03311).

Adenine ribonucleotide biosynthesis, IMP => ADP,ATP (module M00049, complete in this genome):
1) IMP <=> N6-(1,2-Dicarboxyethyl)-AMP. GTP + IMP + L-Aspartate <=> GDP + Orthophosphate + N6-(1,2-Dicarboxyethyl)-AMP (R01135, EC 6.3.4.4). Catalysed by adenylosuccinate synthase: purA (S101395_05041).
2) N6-(1,2-Dicarboxyethyl)-AMP <=> AMP. N6-(1,2-Dicarboxyethyl)-AMP <=> Fumarate + AMP (R01083, EC 4.3.2.2). Catalysed by adenylosuccinate lyase: purB.
3) AMP <=> ADP. ATP + AMP <=> 2 ADP (R00127, EC 2.7.4.3). Catalysed by adenylate kinase: S101395_00167.
4) ADP <=> ATP. ATP + NDP <=> ADP + Nucleoside triphosphate (R00331, EC 2.7.4.6). Catalysed by nucleoside-diphosphate kinase: S101395_02195.

Polyamine biosynthesis, arginine => agmatine => putrescine => spermidine (module M00133, complete in this genome):
1) L-Arginine <=> Agmatine. L-Arginine <=> Agmatine + CO2 (R00566, EC 4.1.1.19). Catalysed by arginine decarboxylase: speA (S101395_03270).
2) Agmatine <=> Putrescine. Agmatine + H2O <=> Putrescine + Urea (R01157, EC 3.5.3.11). Catalysed by agmatinase: speB (S101395_00414).
3) New starting compound: S-Adenosyl-L-methionine <=> S-Adenosylmethioninamine. Reaction R00178 (speD), as in step 2 of module M00034.
4) S-Adenosylmethioninamine + Putrescine <=> Spermidine. Reaction R01920 (speE), as in step 3 of module M00034.

C1-unit interconversion, prokaryotes (module M00140, complete in this genome):
1) Tetrahydrofolate <=> 5,10-Methylenetetrahydrofolate. 5,10-Methylenetetrahydrofolate + Glycine + H2O <=> Tetrahydrofolate + L-Serine (R00945, EC 2.1.2.1). Catalysed by glycine hydroxymethyltransferase: glyA (S101395_00455).
2) 5,10-Methylenetetrahydrofolate <=> 5,10-Methenyltetrahydrofolate. 5,10-Methylenetetrahydrofolate + NADP+ <=> 5,10-Methenyltetrahydrofolate + NADPH (R01220, EC 1.5.1.5). Catalysed by methylenetetrahydrofolate dehydrogenase (NADP+) / methenyltetrahydrofolate cyclohydrolase: folD (S101395_01995).
3) 5,10-Methenyltetrahydrofolate <=> 10-Formyltetrahydrofolate. 5,10-Methenyltetrahydrofolate + H2O <=> 10-Formyltetrahydrofolate + H+ (R01655, EC 3.5.4.9). Catalysed by methylenetetrahydrofolate dehydrogenase (NADP+) / methenyltetrahydrofolate cyclohydrolase: folD.
4) 10-Formyltetrahydrofolate <=> Tetrahydrofolate. Tetrahydrofolate + Formate + ATP <=> ADP + Orthophosphate + 10-Formyltetrahydrofolate (R00943, EC 6.3.4.3). Catalysed by formate--tetrahydrofolate ligase: S101395_02278.

Formaldehyde assimilation, ribulose monophosphate pathway (module M00345, complete in this genome):
1) D-Ribulose 5-phosphate + Formaldehyde <=> D-arabino-Hex-3-ulose 6-phosphate (R05338, EC 4.1.2.43). Catalysed by 3-hexulose-6-phosphate synthase: hxlA (S101395_01722).
2) D-arabino-Hex-3-ulose 6-phosphate <=> D-Fructose 6-phosphate (R05339, EC 5.3.1.27). Catalysed by 6-phospho-3-hexuloisomerase: hxlB (S101395_01723).
3) D-Fructose 6-phosphate <=> D-Fructose 1,6-bisphosphate. Reaction R00756 (pfkA), as in step 3 of module M00001.
4) D-Fructose 1,6-bisphosphate <=> D-Glyceraldehyde 3-phosphate. Reaction R01068 (fbaA), as in step 4 of module M00001.

Assimilatory sulfate reduction, sulfate => H2S (module M00176, complete in this genome):
1) Sulfate <=> Adenylyl sulfate. ATP + Sulfate <=> Diphosphate + Adenylyl sulfate (R00529, EC 2.7.7.4). Catalysed by sulfate adenylyltransferase: met3 (S101395_02484), S101395_03173.
2) Adenylyl sulfate <=> 3'-Phosphoadenylyl sulfate. ATP + Adenylyl sulfate <=> ADP + 3'-Phosphoadenylyl sulfate (R00509, EC 2.7.1.25). Catalysed by adenylylsulfate kinase: cysC (S101395_02485), S101395_03172.
3) 3'-Phosphoadenylyl sulfate <=> Sulfite. Thioredoxin + 3'-Phosphoadenylyl sulfate <=> Thioredoxin disulfide + Sulfite + Adenosine 3',5'-bisphosphate (R02021, EC 1.8.4.8). Catalysed by phosphoadenosine phosphosulfate reductase: cysH (S101395_02482), S101395_03175.
4) Sulfite <=> Hydrogen sulfide. Hydrogen sulfide + 3 NADP+ + 3 H2O <=> Sulfite + 3 NADPH + 3 H+ (R00858, EC 1.8.1.2). Catalysed by sulfite reductase (NADPH) flavoprotein alpha-component: cysJ (S101395_03529); sulfite reductase (NADPH) hemoprotein beta-component: cysI (S101395_03528).

Betaine biosynthesis, choline => betaine (module M00555, complete in this genome):
1) Choline <=> Betaine aldehyde. Choline + NAD+ <=> Betaine aldehyde + NADH + H+ (R08557, EC 1.1.1.1). Catalysed by choline dehydrogenase: gbsB (S101395_01223). Alternatively: Choline + NADP+ <=> Betaine aldehyde + NADPH + H+ (R08558, EC 1.1.1.1). Catalysed by choline dehydrogenase: gbsB.
2) Betaine aldehyde <=> Betaine. Betaine aldehyde + NAD+ + H2O <=> Betaine + NADH + 2 H+ (R02565, EC 1.2.1.8). Catalysed by betaine-aldehyde dehydrogenase: betB (S101395_01222). Alternatively: Betaine aldehyde + NADP+ + H2O <=> Betaine + NADPH + 2 H+ (R02566, EC 1.2.1.8). Catalysed by betaine-aldehyde dehydrogenase: betB.

Glycine cleavage system (module M00621, complete in this genome):
1) Glycine + Lipoylprotein <=> [Protein]-S8-aminomethyldihydrolipoyllysine + CO2 (R03425, EC 1.4.4.2). Catalysed by glycine cleavage system P protein (glycine dehydrogenase) subunit 1: S101395_01970; glycine cleavage system P protein (glycine dehydrogenase) subunit 2: S101395_01971.
2) [Protein]-S8-aminomethyldihydrolipoyllysine + Tetrahydrofolate <=> Dihydrolipoylprotein + 5,10-Methylenetetrahydrofolate + Ammonia (R04125, EC 2.1.2.10). Catalysed by glycine cleavage system T protein (aminomethyltransferase): gcvT (S101395_01969).
3) Dihydrolipoylprotein <=> Lipoylprotein. Dihydrolipoylprotein + NAD+ <=> Lipoylprotein + NADH + H+ (R03815, EC 1.8.1.4). Catalysed by dihydrolipoyl dehydrogenase: pdhD, S101395_02017, S101395_03273.
4) From the substrate of step 2: Glycine + Tetrahydrofolate <=> Ammonia + 5,10-Methylenetetrahydrofolate. Glycine + Tetrahydrofolate + NAD+ <=> 5,10-Methylenetetrahydrofolate + Ammonia + CO2 + NADH + H+ (R01221, EC 1.4.1.27). Catalysed by glycine cleavage system P protein (glycine dehydrogenase) subunit 1: S101395_01970; glycine cleavage system P protein (glycine dehydrogenase) subunit 2: S101395_01971; dihydrolipoyl dehydrogenase: pdhD, S101395_02017, S101395_03273; glycine cleavage system T protein (aminomethyltransferase): gcvT; glycine cleavage system H protein: S101395_04196.

Galactose degradation, Leloir pathway, galactose => alpha-D-glucose-1P (module M00632, complete in this genome):
1) D-Galactose <=> alpha-D-Galactose (R10619, EC 5.1.3.3). Catalysed by aldose 1-epimerase: galM (S101395_03792).
2) alpha-D-Galactose <=> alpha-D-Galactose 1-phosphate. ATP + alpha-D-Galactose <=> ADP + alpha-D-Galactose 1-phosphate (R01092, EC 2.7.1.6). Catalysed by galactokinase: galK (S101395_04996).
3) alpha-D-Galactose 1-phosphate + UDP-glucose <=> UDP-alpha-D-galactose + D-Glucose 1-phosphate. UDP-glucose + alpha-D-Galactose 1-phosphate <=> D-Glucose 1-phosphate + UDP-alpha-D-galactose (R00955, EC 2.7.7.12). Catalysed by UDPglucose--hexose-1-phosphate uridylyltransferase: galT (S101395_04998).
4) UDP-alpha-D-galactose <=> UDP-glucose. UDP-glucose <=> UDP-alpha-D-galactose (R00291, EC 5.1.3.2). Catalysed by UDP-glucose 4-epimerase: galE (S101395_00350), S101395_00603, S101395_03569, S101395_04894, S101395_04997.

Leucine biosynthesis, 2-oxoisovalerate => 2-oxoisocaproate (module M00432, complete in this genome):
1) 3-Methyl-2-oxobutanoic acid + Acetyl-CoA <=> alpha-Isopropylmalate. alpha-Isopropylmalate + CoA <=> Acetyl-CoA + 3-Methyl-2-oxobutanoic acid + H2O (R01213, EC 2.3.3.13). Catalysed by 2-isopropylmalate synthase: leuA (S101395_01531).
2) alpha-Isopropylmalate => (2R,3S)-3-Isopropylmalate. alpha-Isopropylmalate <=> 2-Isopropylmaleate + H2O (R03968, EC 4.2.1.33). Catalysed by 3-isopropylmalate/(R)-2-methylmalate dehydratase large subunit: leuC (S101395_01533); 3-isopropylmalate/(R)-2-methylmalate dehydratase small subunit: leuD (S101395_01534). Then: (2R,3S)-3-Isopropylmalate <=> 2-Isopropylmaleate + H2O (R04001, EC 4.2.1.33). Catalysed by 3-isopropylmalate/(R)-2-methylmalate dehydratase large subunit: leuC; 3-isopropylmalate/(R)-2-methylmalate dehydratase small subunit: leuD.
3) (2R,3S)-3-Isopropylmalate <=> 4-Methyl-2-oxopentanoate. (2R,3S)-3-Isopropylmalate + NAD+ <=> (2S)-2-Isopropyl-3-oxosuccinate + NADH + H+ (R04426, EC 1.1.1.85). Catalysed by 3-isopropylmalate dehydrogenase: leuB (S101395_01532). Then: 4-Methyl-2-oxopentanoate + CO2 <=> (2S)-2-Isopropyl-3-oxosuccinate (R01652). Non-enzymatic.

Fatty acid biosynthesis, initiation (module M00082, complete in this genome):
1) Acetyl-CoA <=> Malonyl-CoA. ATP + Acetyl-CoA + HCO3- <=> ADP + Orthophosphate + Malonyl-CoA (R00742, EC 6.4.1.2). Catalysed by acetyl-CoA carboxylase, biotin carboxylase subunit: accC (S101395_01992), S101395_02492; acetyl-CoA carboxylase carboxyl transferase subunit alpha: accA (S101395_01430); acetyl-CoA carboxylase carboxyl transferase subunit beta: accD (S101395_01429); acetyl-CoA carboxylase biotin carboxyl carrier protein: S101395_01991, S101395_02493.
2) Malonyl-CoA <=> Malonyl-[acyl-carrier protein]. Malonyl-CoA + Acyl-carrier protein <=> CoA + Malonyl-[acyl-carrier protein] (R01626, EC 2.3.1.39). Catalysed by [acyl-carrier-protein] S-malonyltransferase: fabD (S101395_03142).
3) From the substrate of step 1: Acetyl-CoA <=> Acetyl-[acyl-carrier protein]. Reaction R01624. No gene is listed for this step.
4) Acetyl-[acyl-carrier protein] + Malonyl-[acyl-carrier protein] <=> Acetoacetyl-[acp]. Reaction R04355 (fabF, S101395_03621), as in step 1 of module M00083.
  Alternative to steps 3-4: Acetyl-CoA + Malonyl-[acyl-carrier protein] <=> Acetoacetyl-[acp]. Acetyl-CoA + Malonyl-[acyl-carrier protein] <=> Acetoacetyl-[acp] + CoA + CO2 (R10707, EC 2.3.1.180). Catalysed by 3-oxoacyl-[acyl-carrier-protein] synthase III: fabH (S101395_03622), S101395_03737.

Proline metabolism (module M00972, complete in this genome):
1) L-Ornithine <=> L-Glutamate 5-semialdehyde. L-Ornithine + 2-Oxoglutarate <=> L-Glutamate 5-semialdehyde + L-Glutamate (R00667, EC 2.6.1.13). Catalysed by ornithine--oxo-acid transaminase: rocD (S101395_04609).
2) L-Glutamate 5-semialdehyde <=> (S)-1-Pyrroline-5-carboxylate. L-Glutamate 5-semialdehyde <=> (S)-1-Pyrroline-5-carboxylate + H2O (R03314). Non-enzymatic.
3) (S)-1-Pyrroline-5-carboxylate <=> L-Proline. L-Proline + NAD+ <=> (S)-1-Pyrroline-5-carboxylate + NADH + H+ (R01248, EC 1.5.1.2). Catalysed by pyrroline-5-carboxylate reductase: proC (S101395_02051), S101395_02487, S101395_03461. Alternatively: L-Proline + NADP+ <=> (S)-1-Pyrroline-5-carboxylate + NADPH + H+ (R01251, EC 1.5.1.2). Catalysed by pyrroline-5-carboxylate reductase: proC, S101395_02487, S101395_03461.
4) L-Proline <=> (S)-1-Pyrroline-5-carboxylate. L-Proline + Quinone <=> (S)-1-Pyrroline-5-carboxylate + Hydroquinone (R01253, EC 1.5.5.2). Catalysed by proline dehydrogenase: S101395_04665.

Thiamine salvage pathway, HMP/HET => TMP (module M00899, complete in this genome):
1) 5-(2-Hydroxyethyl)-4-methylthiazole <=> 4-Methyl-5-(2-phosphooxyethyl)thiazole. ATP + 5-(2-Hydroxyethyl)-4-methylthiazole <=> ADP + 4-Methyl-5-(2-phosphooxyethyl)thiazole (R04448, EC 2.7.1.50). Catalysed by hydroxyethylthiazole kinase: thiM (S101395_00341).
2) New starting compound: 4-Amino-5-hydroxymethyl-2-methylpyrimidine <=> 4-Amino-2-methyl-5-(phosphooxymethyl)pyrimidine. ATP + 4-Amino-5-hydroxymethyl-2-methylpyrimidine <=> ADP + 4-Amino-2-methyl-5-(phosphooxymethyl)pyrimidine (R03471, EC 2.7.1.49). Catalysed by hydroxymethylpyrimidine/phosphomethylpyrimidine kinase: thiD.
3) 4-Amino-2-methyl-5-(phosphooxymethyl)pyrimidine <=> 4-Amino-5-hydroxymethyl-2-methylpyrimidine diphosphate. Reaction R04509 (thiD), as in step 7 of module M00895.
4) 4-Amino-5-hydroxymethyl-2-methylpyrimidine diphosphate + 4-Methyl-5-(2-phosphooxyethyl)thiazole <=> Thiamin monophosphate. 4-Amino-5-hydroxymethyl-2-methylpyrimidine diphosphate + 4-Methyl-5-(2-phosphooxyethyl)thiazole <=> Diphosphate + Thiamin monophosphate (R03223, EC 2.5.1.3). Catalysed by thiamine-phosphate pyrophosphorylase: thiE.

Serine biosynthesis, glycerate-3P => serine (module M00020, complete in this genome):
1) 3-Phospho-D-glycerate <=> 3-Phosphonooxypyruvate. 3-Phospho-D-glycerate + NAD+ <=> 3-Phosphonooxypyruvate + NADH + H+ (R01513, EC 1.1.1.95). Catalysed by D-3-phosphoglycerate dehydrogenase / 2-oxoglutarate reductase: S101395_02161.
2) 3-Phosphonooxypyruvate <=> O-Phospho-L-serine. O-Phospho-L-serine + 2-Oxoglutarate <=> 3-Phosphonooxypyruvate + L-Glutamate (R04173, EC 2.6.1.52). Catalysed by phosphoserine aminotransferase: serC (S101395_03751).
3) O-Phospho-L-serine <=> L-Serine. O-Phospho-L-serine + H2O <=> L-Serine + Orthophosphate (R00582, EC 3.1.3.3). Catalysed by phosphoserine phosphatase: S101395_01455.

C10-C20 isoprenoid biosynthesis, bacteria (module M00364, complete in this genome):
1) Dimethylallyl diphosphate + Isopentenyl diphosphate <=> Geranyl diphosphate. Dimethylallyl diphosphate + Isopentenyl diphosphate <=> Diphosphate + Geranyl diphosphate (R01658, EC 2.5.1.1). Catalysed by geranylgeranyl diphosphate synthase, type II: ggpS (S101395_01998).
2) Geranyl diphosphate + Isopentenyl diphosphate <=> trans,trans-Farnesyl diphosphate. Geranyl diphosphate + Isopentenyl diphosphate <=> Diphosphate + trans,trans-Farnesyl diphosphate (R02003, EC 2.5.1.10). Catalysed by geranylgeranyl diphosphate synthase, type II: ggpS.
3) trans,trans-Farnesyl diphosphate + Isopentenyl diphosphate <=> Geranylgeranyl diphosphate. trans,trans-Farnesyl diphosphate + Isopentenyl diphosphate <=> Diphosphate + Geranylgeranyl diphosphate (R02061, EC 2.5.1.29). Catalysed by geranylgeranyl diphosphate synthase, type II: ggpS.

Proline biosynthesis, glutamate => proline (module M00015, complete in this genome):
1) L-Glutamate <=> L-Glutamyl 5-phosphate. ATP + L-Glutamate <=> ADP + L-Glutamyl 5-phosphate (R00239, EC 2.7.2.11). Catalysed by glutamate 5-kinase: proB (S101395_02488), S101395_03443.
2) L-Glutamyl 5-phosphate <=> L-Glutamate 5-semialdehyde. L-Glutamate 5-semialdehyde + Orthophosphate + NADP+ <=> L-Glutamyl 5-phosphate + NADPH + H+ (R03313, EC 1.2.1.41). Catalysed by glutamate-5-semialdehyde dehydrogenase: proA (S101395_02489), S101395_03442.
3) L-Glutamate 5-semialdehyde <=> (S)-1-Pyrroline-5-carboxylate. L-Glutamate 5-semialdehyde <=> (S)-1-Pyrroline-5-carboxylate + H2O (R03314). Non-enzymatic.
4) (S)-1-Pyrroline-5-carboxylate <=> L-Proline. Reaction R01251 (proC, S101395_02487, S101395_03461), as in step 3 of module M00972.

UDP-Glc biosynthesis, Glc => UDP-Glc (module M00549, complete in this genome):
1) alpha-D-Glucose <=> alpha-D-Glucose 6-phosphate. Reaction R01786 (S101395_01861), as in step 1 of module M00001.
2) alpha-D-Glucose 6-phosphate <=> D-Glucose 1-phosphate. D-Glucose 1-phosphate <=> alpha-D-Glucose 6-phosphate (R00959, EC 5.4.2.2). Catalysed by phosphoglucomutase: S101395_03837.
3) D-Glucose 1-phosphate <=> UDP-glucose. UTP + D-Glucose 1-phosphate <=> Diphosphate + UDP-glucose (R00289, EC 2.7.7.9). Catalysed by UTP--glucose-1-phosphate uridylyltransferase: ugp2 (S101395_00594), rfbA (S101395_03568).

Assimilatory nitrate reduction, nitrate => ammonia (module M00531, complete in this genome):
1) Nitrate <=> Nitrite. Nitrite + Acceptor + H2O <=> Nitrate + Reduced acceptor (R00798, EC 1.7.99.-). Catalysed by nitrate reductase / nitrite oxidoreductase, alpha subunit: narG (S101395_02538), S101395_02580; nitrate reductase / nitrite oxidoreductase, beta subunit: narH (S101395_02539), S101395_02581; assimilatory nitrate reductase catalytic subunit: nasA (S101395_04534); nitrate reductase gamma subunit: narI (S101395_02541), S101395_02583.
